Phenylalanine metabolism in an organism or community that the file does not name
Subsystem of iDR741 (mbglab/DR_3C_analysis), a genome-scale metabolic model of an organism or community that the file does not name. It holds 5 reactions and 12 genes.
The model file names no subsystems; reactions are grouped by the subsystem or pathway that their identifiers have in BiGG, VMH, KEGG or MetaCyc, so a group may be only a fragment of its pathway.

1. Phenylacetate:CoA ligase (rxn01842_c0), EC 6.2.1.30
   ATP + CoA + PACT → PPi + AMP + 2 H+ + Phenylacetyl-CoA  (cytosol)
   Genes: DR_RS14865

2. phenylacetyl-CoA:oxygen oxidoreductase (1,2-epoxidizing) (rxn16679_c0), EC 1.14.13.149
   NADPH + O2 + H+ + Phenylacetyl-CoA → H2O + NADP + 2-(1,2-Epoxy-1,2-dihydrophenyl)acetyl-CoA  (cytosol)
   Genes: DR_RS12275 or DR_RS12265 or DR_RS12260

3. (S)-3-hydroxyacyl-CoA:NAD+ oxidoreductase (rxn04750_c0), EC 1.1.1.35, 1.1.1.157
   NAD + (3S)-3-Hydroxyadipyl-CoA ⇌ NADH + H+ + 3-Oxoadipyl-CoA  (cytosol)
   Genes: DR_RS14315 and DR_RS07615

4. Succinyl-CoA:acetyl-CoA C-acyltransferase (rxn00598_c0), EC 2.3.1.-, 2.3.1.16, 2.3.1.174
   Acetyl-CoA + Succinyl-CoA → CoA + 3-Oxoadipyl-CoA  (cytosol)
   Genes: DR_RS13840

5. L-Phenylalanine:2-oxoglutarate aminotransferase (rxn00493_c0), EC 2.6.1.57, 2.6.1.5, 2.6.1.1, 2.6.1.58, 2.6.1.9
   2-Oxoglutarate + L-Phenylalanine ⇌ L-Glutamate + Phenylpyruvate  (cytosol)
   Genes: DR_RS12655 or (DR_RS09135 and DR_RS03235 and DR_RS04340 and DR_RS03495)